Cysteine Metabolism in an organism or community that the file does not name
Subsystem of P1_A7 (Mvgnu/glyclact), a genome-scale metabolic model of an organism or community that the file does not name. It holds 14 reactions and 36 genes.
The model file names no subsystems; reactions are grouped by the subsystem or pathway that their identifiers have in BiGG, VMH, KEGG or MetaCyc, so a group may be only a fragment of its pathway.

1. Alanyl aminopeptidase (cys-gly) (AMPTASECG), EC 3.4.11.1, 3.4.11.2, 3.4.11.23, 3.4.13.-, 3.4.13.18
   Cys Gly + H2O -> L-Cysteine + Glycine  (cytosol)
   Genes: KGOJKEHJ_00134 or KGOJKEHJ_01015 or KGOJKEHJ_02235 or KGOJKEHJ_02797 or KGOJKEHJ_02804 or KGOJKEHJ_03088 or (KGOJKEHJ_03148 and KGOJKEHJ_04142)

2. Cysteine Desulfhydrase (CYSDS), EC 4.4.1.1, 4.4.1.28, 4.4.1.8
   L-Cysteine + H2O -> Hydrogen sulfide + Ammonium + Pyruvate  (cytosol)
   Genes: KGOJKEHJ_00395 or KGOJKEHJ_00531 or KGOJKEHJ_00760 or KGOJKEHJ_01686 or KGOJKEHJ_05077

3. Cysteine synthase (CYSS), EC 2.5.1.47, 2.5.1.65
   O-Acetyl-L-serine + Hydrogen sulfide -> Acetate + L-Cysteine + H+  (cytosol)
   Genes: KGOJKEHJ_02101 or KGOJKEHJ_04718 or KGOJKEHJ_04726

4. Cysteine desulfurase (CYSDSF)
   L-Cysteine <-> L-Alanine + Sulfur  (cytosol)
   Genes: KGOJKEHJ_02804

5. Cysteine transaminase (CYSTA), EC 2.6.1.1, 2.6.1.3
   2-Oxoglutarate + L-Cysteine -> L-Glutamate + Mercaptopyruvate  (cytosol)
   Genes: KGOJKEHJ_01008

6. 3-mercaptopyruvate sulfurtransferase (MCPST), EC 2.8.1.2
   Hydrogen cyanide + Mercaptopyruvate -> H+ + Pyruvate + Thiocyanate  (cytosol)
   Genes: KGOJKEHJ_00763 or KGOJKEHJ_02472

7. D-cysteine desulfhydrase (CYSDDS), EC 4.4.1.15
   D-Cysteine + H2O -> Hydrogen sulfide + Ammonium + Pyruvate  (cytosol)
   Genes: KGOJKEHJ_00531

8. Sulfate adenyltransferase (SADT2), EC 2.7.7.4
   ATP + GTP + H2O + Sulfate -> Adenosine 5'-phosphosulfate + GDP + Phosphate + Diphosphate  (cytosol)
   Genes: KGOJKEHJ_03794 and KGOJKEHJ_03795

9. Adenylyl-sulfate kinase (ADSK), EC 2.7.1.25
   Adenosine 5'-phosphosulfate + ATP -> ADP + H+ + 3'-Phosphoadenylyl sulfate  (cytosol)
   Genes: KGOJKEHJ_03793

10. Phosphoadenylyl-sulfate reductase (thioredoxin) (PAPSR), EC 1.8.4.8
   3'-Phosphoadenylyl sulfate + Reduced thioredoxin -> 2 H+ + Adenosine 3',5'-bisphosphate + Sulfite + Oxidized thioredoxin  (cytosol)
   Genes: KGOJKEHJ_00768 or KGOJKEHJ_02035 or KGOJKEHJ_02926 or KGOJKEHJ_03664 or (KGOJKEHJ_02926 and KGOJKEHJ_03798) or (KGOJKEHJ_03664 and KGOJKEHJ_03798)

11. 3',5'-bisphosphate nucleotidase (BPNT), EC 3.1.3.7, 3.1.3.97
   H2O + Adenosine 3',5'-bisphosphate -> AMP + Phosphate  (cytosol)
   Genes: KGOJKEHJ_03205

12. Sulfite reductase (NADPH2) (SULR), EC 1.8.1.2
   5 H+ + 3 NADPH + Sulfite -> 3 H2O + Hydrogen sulfide + 3 NADP+  (cytosol)
   Genes: KGOJKEHJ_03338 or (KGOJKEHJ_03799 and KGOJKEHJ_03800)

13. Phosphoadenylyl-sulfate reductase (glutaredoxin) (PAPSR2), EC 1.8.4.8
   Glutaredoxin (reduced) + 3'-Phosphoadenylyl sulfate -> Glutaredoxin (oxidized) + 2 H+ + Adenosine 3',5'-bisphosphate + Sulfite  (cytosol)
   Genes: KGOJKEHJ_00925 or KGOJKEHJ_03798 or KGOJKEHJ_04571 or KGOJKEHJ_04765 or (KGOJKEHJ_00404 and KGOJKEHJ_03798) or (KGOJKEHJ_00925 and KGOJKEHJ_03798) or (KGOJKEHJ_03798 and KGOJKEHJ_04571) or (KGOJKEHJ_03798 and KGOJKEHJ_04765)

14. Serine O-acetyltransferase (SERAT), EC 2.3.1.30
   Acetyl-CoA + L-Serine <-> O-Acetyl-L-serine + CoA  (cytosol)
   Genes: KGOJKEHJ_04568

Genes: KGOJKEHJ_03793, KGOJKEHJ_00134, KGOJKEHJ_01015, KGOJKEHJ_02235, KGOJKEHJ_02797, KGOJKEHJ_02804, KGOJKEHJ_03088, KGOJKEHJ_03148, KGOJKEHJ_04142, KGOJKEHJ_03205, KGOJKEHJ_00531, KGOJKEHJ_00395, KGOJKEHJ_00760, KGOJKEHJ_01686, KGOJKEHJ_05077, KGOJKEHJ_02101, KGOJKEHJ_04718, KGOJKEHJ_04726, KGOJKEHJ_01008, KGOJKEHJ_00763, KGOJKEHJ_02472, KGOJKEHJ_00768, KGOJKEHJ_02035, KGOJKEHJ_02926, KGOJKEHJ_03664, KGOJKEHJ_03798, KGOJKEHJ_00925, KGOJKEHJ_04571, KGOJKEHJ_04765, KGOJKEHJ_00404, KGOJKEHJ_03794, KGOJKEHJ_03795, KGOJKEHJ_04568, KGOJKEHJ_03338, KGOJKEHJ_03799, KGOJKEHJ_03800